One subsystem of KBase model GCF_001020955.1, a genome-scale metabolic model of Thioalkalivibrio versutus: 11 reactions and 9 genes.
The model file names no subsystems; reactions are grouped by the subsystem or pathway that their identifiers have in BiGG, VMH, KEGG or MetaCyc, so a group may be only a fragment of its pathway.

1. (S)-malate:NAD+ oxidoreductase, EC 1.1.1.299, 1.1.1.37
   NAD + L-Malate <-> NADH + Oxaloacetate + H+  (cytosol)
   Genes: TVD_RS12750
   KEGG R00342

2. acetyl-CoA:oxaloacetate C-acetyltransferase (thioester-hydrolysing), EC 2.3.3.1, 2.3.3.16, 2.3.3.3
   H2O + Acetyl-CoA + Oxaloacetate -> CoA + H+ + Citrate  (cytosol)
   Genes: TVD_RS07495
   KEGG R00351

3. citrate hydro-lyase (cis-aconitate-forming), EC 4.2.1.3, 4.2.1.4
   Citrate <-> H2O + cis-Aconitate  (cytosol)
   Genes: TVD_RS06775
   KEGG R01325

4. isocitrate hydro-lyase (cis-aconitate-forming), EC 4.2.1.3
   Isocitrate <-> H2O + cis-Aconitate  (cytosol)
   Genes: TVD_RS06775
   KEGG R01900

5. Succinate:CoA ligase (ADP-forming), EC 6.2.1.5
   ATP + CoA + Succinate <-> ADP + Phosphate + Succinyl-CoA  (cytosol)
   Genes: TVD_RS11335 and TVD_RS11330
   KEGG R00405

6. succinyl-CoA:enzyme N6-(dihydrolipoyl)lysine S-succinyltransferase, EC 2.3.1.61
   Succinyl-CoA + Dihydrolipoamide <-> CoA + S-Succinyldihydrolipoamide  (cytosol)
   Genes: TVD_RS13140
   KEGG R02570

7. 3-Carboxy-1-hydroxypropyl-ThPP:lipoamde, EC 1.2.4.2
   Lipoamide + 3-Carboxy-1-hydroxypropyl-ThPP <-> TPP + S-Succinyldihydrolipoamide  (cytosol)
   Genes: TVD_RS13145
   KEGG R03316

8. 2-Oxoglutarate:Thiamin diphosphate 2-oxidoreductase(decarboxylating, EC 1.2.4.2
   2-Oxoglutarate + TPP + H+ -> CO2 + 3-Carboxy-1-hydroxypropyl-ThPP  (cytosol)
   Genes: TVD_RS13145
   KEGG R00621

9. (S)-malate hydro-lyase (fumarate-forming), EC 4.2.1.2
   L-Malate <-> H2O + Fumarate  (cytosol)
   Genes: TVD_RS06795
   KEGG R01082

10. Isocitrate:NADP+ oxidoreductase (decarboxylating), EC 1.1.1.42
   NADP + Isocitrate <-> NADPH + H+ + Oxalosuccinate  (cytosol)
   Genes: TVD_RS06755
   KEGG R01899

11. oxalosuccinate carboxy-lyase (2-oxoglutarate-forming), EC 1.1.1.42, 4.1.1.-
   H+ + Oxalosuccinate -> CO2 + 2-Oxoglutarate  (cytosol)
   Genes: TVD_RS06755
   KEGG R00268

Subsystem: Citrate cycle (TCA cycle)